Pathway: Sulfur cycle - Prevotella veroralis
KEGG pathway pvf01320
Organism: Prevotella veroralis (Prokaryotes > Bacteria > Bacteroidota > Prevotella)
Derived from the reference map by orthology, which does not show that the pathway is active here.
Class: Pathway map

[Reactions]
- Hydrogen sulfide => L-Cysteine. O-Acetyl-L-serine + Hydrogen sulfide <=> L-Cysteine + Acetate (R00897, EC 2.5.1.47). Catalysed by cysteine synthase: cysK (J5A55_01185).

[Modules complete in this genome]
- Cysteine biosynthesis, serine => cysteine (M00021)
